One subsystem of Model Exported from COBRA Toolbox (emilpaulitz/PCM), a genome-scale metabolic model of an organism or community that the file does not name: 7 reactions and 13 genes.

1. ATP:L-aspartate 4-phosphotransferase, EC 2.7.2.4
   Adenosine 5-triphosphate + Aspartate -> Adenosine 5-diphosphate + Aspartyl-4-phosphate  (chloroplast)
   Genes: LOC110868570 or LOC110879567 or LOC110924030 or LOC110926416 or lcl_NC_035449.2_prot_XP_022025871.1_2278 or lcl_NC_035449.2_prot_XP_022025872.1_2279 or lcl_NC_035449.2_prot_XP_022025873.1_2277

2. L-Aspartate-4-semialdehyde:NADP+ oxidoreductase (phosphorylating), EC 1.2.1.11
   NADP+ + Orthophosphate + Aspartate 4-semialdehyde <-> NADPH + H+, proton + Aspartyl-4-phosphate  (chloroplast)
   Genes: LOC110894530

3. LL-2,6-diaminoheptanedioate:2-oxoglutarate aminotransferase, EC 2.6.1.83
   alpha-Ketoglutarate, 2-Oxoglutarate + Diaminopimelate <-> H2O, water + Glutamate + H+, proton + 2,3,4,5-Tetrahydrodipicolinate  (chloroplast)
   Genes: LOC110940144

4. DAP aminotransferase, EC 2.6.1.83
   H2O, water + Glutamate + H+, proton + 2,3,4,5-Tetrahydrodipicolinate -> alpha-Ketoglutarate, 2-Oxoglutarate + Diaminopimelate  (chloroplast)
   Genes: LOC110940144

5. LL-2,6-Diaminoheptanedioate 2-epimerase, EC 5.1.1.7
   Diaminopimelate <-> meso-Diaminopimelate  (chloroplast)
   Genes: LOC110904395

6. DAP decarboxylase, EC 4.1.1.20
   H+, proton + meso-Diaminopimelate -> CO2, carbon dioxide + Lysine  (chloroplast)
   Genes: LOC110938207 or lcl_NC_035436.2_prot_XP_022036360.1_4795

7. Tetrahydrodipicolinate synthase, EC 4.3.3.7
   Pyruvate + Aspartate 4-semialdehyde -> H2O, water + H+, proton + (2S,4S)-4-Hydroxy-2,3,4,5-tetrahydrodipicolinate  (chloroplast)
   Genes: LOC110917278

Genes: LOC110868570, LOC110879567, LOC110924030, LOC110926416, lcl_NC_035449.2_prot_XP_022025871.1_2278, lcl_NC_035449.2_prot_XP_022025872.1_2279, lcl_NC_035449.2_prot_XP_022025873.1_2277, LOC110894530, LOC110904395, LOC110940144, LOC110917278, LOC110938207, lcl_NC_035436.2_prot_XP_022036360.1_4795

Subsystem: MetaCyc:L-lysine biosynthesis VI